One subsystem of Gut microbiome atlas model msp_1164, a genome-scale metabolic model of [Faecalibacterium] sp. CAG:1138 (metagenomic species pangenome msp_1164): 7 reactions.
The model file names no subsystems; reactions are grouped by the subsystem or pathway that their identifiers have in BiGG, VMH, KEGG or MetaCyc, so a group may be only a fragment of its pathway.

reaction | equation | compartment | EC | gene rule | PMID
4-hydroxybenzoate,NADH:oxygen oxidoreductase (3-hydroxylating) | NADPH + O2 + H+ + 4-Hydroxybenzoate => H2O + NADP + Protocatechuate | cytosol | 1.14.13.2, 1.14.13.33 | - | -
Protocatechuate:oxygen 3,4-oxidoreductase (decyclizing) | O2 + Protocatechuate => 2 H+ + 3-Carboxy-cis,cis-muconate | cytosol | 1.13.11.3 | - | -
2-Carboxy-2,5-dihydro-5-oxofuran-2-acetate lyase (decyclizing) | 4-Carboxymuconolactone <=> H+ + 3-Carboxy-cis,cis-muconate | cytosol | 5.5.1.2 | - | -
2-hydroxymuconic semi-aldehyde | H2O + 2-Hydroxymuconic semialdehyde => Formate + H+ + Oxopent-4-enoate | cytosol | 3.7.1.9 | - | -
4-Carboxymuconolactone carboxy-lyase | H+ + 4-Carboxymuconolactone <=> CO2 + 3-oxoadipate-enol-lactone | cytosol | 4.1.1.44 | - | -
4-Carboxymethylbut-3-en-4-olide enol-lactonohydrolase | H2O + 3-oxoadipate-enol-lactone => H+ + 3-Oxoadipate | cytosol | 3.1.1.24 | - | -
Succinyl-CoA:3-oxoadipate CoA-transferase | Succinyl-CoA + 3-Oxoadipate <=> Succinate + 3-Oxoadipyl-CoA | cytosol | 2.8.3.6 | - | -

Subsystem: Benzoate degradation